Folate biosynthesis in Staphylococcus lugdunensis HKU09-01
Subsystem of KBase model GCF_000025085.1, a genome-scale metabolic model of Staphylococcus lugdunensis HKU09-01. It holds 15 reactions and 11 genes.
The model file names no subsystems; reactions are grouped by the subsystem or pathway that their identifiers have in BiGG, VMH, KEGG or MetaCyc, so a group may be only a fragment of its pathway.

- NADH + H+ + Dihydrobiopterin <=> NAD + Tetrahydrobiopterin in the cytosol. 5,6,7,8-tetrahydrobiopterin:NAD+ oxidoreductase (EC 1.5.1.34, 1.6.99.7), encoded by SLGD_RS02310.
- NADPH + H+ + Dihydrobiopterin <=> NADP + Tetrahydrobiopterin in the cytosol. 5,6,7,8-tetrahydrobiopterin:NADP+ oxidoreductase (EC 1.5.1.34), encoded by SLGD_RS02310.
- L-Glutamine + Chorismate <=> L-Glutamate + ADC in the cytosol. chorismate:L-glutamine aminotransferase (EC 2.6.1.85), encoded by SLGD_RS10410 or SLGD_RS07145 or SLGD_RS10405.
- ATP + L-Glutamate + Dihydropteroate => ADP + Phosphate + H+ + Dihydrofolate in the cytosol. 7,8-dihydropteroate:L-glutamate ligase (ADP-forming) (EC 6.3.2.12, 6.3.2.17), encoded by SLGD_RS06170.
- ATP + L-Glutamate + Tetrahydrofolate => ADP + Phosphate + H+ + THF-L-glutamate in the cytosol. Tetrahydrofolate:L-glutamate gamma-ligase (ADP-forming) (EC 6.3.2.17), encoded by SLGD_RS06170.
- ADC => Pyruvate + H+ + ABEE in the cytosol. 4-amino-4-deoxychorismate pyruvate-lyase (EC 4.1.3.38), encoded by SLGD_RS10400.
- ABEE + 2-Amino-4-hydroxy-6-hydroxymethyl-7-8-dihydropteridinediphosphate => PPi + H+ + Dihydropteroate in the cytosol. 2-amino-4-hydroxy-6-hydroxymethyl-7,8-dihydropteridine-diphosphate:4-aminobenzoate 2-amino-4-hydroxydihydropteridine-6-methenyltransferase (EC 2.5.1.15), encoded by SLGD_RS11710.
- ABEE + 6-hydroxymethyl dihydropterin <=> H2O + Dihydropteroate in the cytosol. 2-amino-4-hydroxy-6-hydroxymethyl-7,8-dihydropteridine:4-aminobenzoate 2-amino-4-hydroxydihydropteridine-6-methenyltransferase (EC 2.5.1.15), encoded by SLGD_RS11710.
- H2O + GTP => Formamidopyrimidine nucleoside triphosphate in the cytosol. GTP 8,9-hydrolase (EC 3.5.4.16), encoded by SLGD_RS11345.
- H2O + Formamidopyrimidine nucleoside triphosphate <=> Formate + H+ + 2,5-Diaminopyrimidine nucleoside triphosphate in the cytosol. formamidopyrimidine nucleoside triphosphate amidohydrolase (EC 3.5.4.16), encoded by SLGD_RS11345.
- 2,5-Diaminopyrimidine nucleoside triphosphate <=> 2,5-Diamino-6-(5'-triphosphoryl-3',4'-trihydroxy-2'-oxopentyl)- amino-4-oxopyrimidine in the cytosol. 2,5-Diaminopyrimidine nucleoside triphosphate mutase (EC 3.5.4.16), encoded by SLGD_RS11345.
- 2,5-Diamino-6-(5'-triphosphoryl-3',4'-trihydroxy-2'-oxopentyl)- amino-4-oxopyrimidine => H2O + 7,8-Dihydroneopterin 3'-triphosphate in the cytosol. 2-Amino-4-hydroxy-6-(erythro-1,2,3-trihydroxypropyl) dihydropteridine triphosphate hydrolase (EC 3.5.4.16), encoded by SLGD_RS11345.
- 3 H2O + 7,8-Dihydroneopterin 3'-triphosphate => 3 Phosphate + 3 H+ + Dihydroneopterin in the cytosol. 2-Amino-4-hydroxy-6-(erythro-1,2,3-trihydroxypropyl) dihydropteridine triphosphate phosphohydrolase (alkaline optimum) (EC 3.1.3.1), encoded by SLGD_RS01640.
- Dihydroneopterin <=> Glycolaldehyde + 6-hydroxymethyl dihydropterin in the cytosol. 2-amino-4-hydroxy-6-(D-erythro-1,2,3-trihydroxypropyl)-7,8-dihydropteridine glycolaldehyde-lyase (EC 4.1.2.25), encoded by SLGD_RS11705.
- ATP + 6-hydroxymethyl dihydropterin <=> AMP + H+ + 2-Amino-4-hydroxy-6-hydroxymethyl-7-8-dihydropteridinediphosphate in the cytosol. ATP:2-amino-4-hydroxy-6-hydroxymethyl-7,8-dihydropteridine 6'-pyrophosphotransferase (EC 2.7.6.3), encoded by SLGD_RS11700.